# Nucleotide metabolism - Pseudomyxococcus flavus
KEGG pathway pfly01232
Organism: Pseudomyxococcus flavus (Prokaryotes > Bacteria > Myxococcota > Pseudomyxococcus)
The steps and any description are KEGG's general ones. This genome's genes are matched to them by orthology.
Only part of this genome's gene assignments is listed here.
Class: Pathway map

Pyrimidine deoxyribonucleotide biosynthesis, UDP => dTTP (module M00938, complete in this genome)
Step 1: UDP <=> dUDP. Reaction R02018.
Step 2: dUDP <=> dUTP. ATP + dUDP <=> ADP + dUTP (R02331, EC 2.7.4.6). Catalysed by nucleoside-diphosphate kinase: ndk (VZL07_33275).
Step 3: dUTP => dUMP. dUTP + H2O <=> dUMP + Diphosphate (R02100, EC 3.6.1.23). Catalysed by dUTP diphosphatase: dut (VZL07_24845).
Step 4: dUMP => dTMP. dUMP + 5,10-Methylenetetrahydrofolate <=> Dihydrofolate + dTMP (R02101, EC 2.1.1.45). Catalysed by thymidylate synthase: VZL07_06160.
Step 5: dTMP => dTDP. ATP + dTMP <=> ADP + dTDP (R02094, EC 2.7.4.9). Catalysed by dTMP kinase: tmk (VZL07_27730), tmk (VZL07_31640), tmk (VZL07_32730).
Step 6: dTDP <=> dTTP. ATP + dTDP <=> ADP + dTTP (R02093, EC 2.7.4.6). Catalysed by nucleoside-diphosphate kinase: ndk.

Adenine ribonucleotide biosynthesis, IMP => ADP,ATP (module M00049, complete in this genome)
Step 1: IMP => N6-(1,2-Dicarboxyethyl)-AMP. Reaction R01135.
Step 2: N6-(1,2-Dicarboxyethyl)-AMP => AMP. N6-(1,2-Dicarboxyethyl)-AMP <=> Fumarate + AMP (R01083, EC 4.3.2.2). Catalysed by adenylosuccinate lyase: purB (VZL07_24860).
Step 3: AMP <=> ADP. Reaction R00127 or R00333.
Step 4: ADP <=> ATP. ATP + NDP <=> ADP + Nucleoside triphosphate (R00331, EC 2.7.4.6). Catalysed by nucleoside-diphosphate kinase: ndk.

Deoxyribonucleotide biosynthesis, ADP/GDP/CDP/UDP => dATP/dGTP/dCTP/dUTP (module M00053, partly present)
Step 1: ADP => dADP. Reaction R02017.
Step 2: dADP <=> dATP. ATP + dADP <=> ADP + dATP (R01137, EC 2.7.4.6). Catalysed by nucleoside-diphosphate kinase: ndk.
Step 3: New starting compound: GDP => dGDP. Reaction R02019.
Step 4: dGDP <=> dGTP. ATP + dGDP <=> ADP + dGTP (R01857, EC 2.7.4.6). Catalysed by nucleoside-diphosphate kinase: ndk.
Step 5: New starting compound: CDP => dCDP. Reaction R02024.
Step 6: dCDP <=> dCTP. ATP + dCDP <=> ADP + dCTP (R02326, EC 2.7.4.6). Catalysed by nucleoside-diphosphate kinase: ndk.
Step 7: New starting compound: UDP <=> dUDP. Reaction R02018.
Step 8: dUDP <=> dUTP. Reaction R02331 (ndk), as in step 2 of module M00938.

Guanine ribonucleotide biosynthesis, IMP => GDP,GTP (module M00050, partly present)
Step 1: IMP => Xanthosine 5'-phosphate. IMP + NAD+ + H2O <=> Xanthosine 5'-phosphate + NADH + H+ (R01130, EC 1.1.1.205). Catalysed by IMP dehydrogenase: guaB (VZL07_34500).
Step 2: Xanthosine 5'-phosphate => GMP. Reaction R01230 or R01231.
Step 3: GMP <=> GDP. ATP + GMP <=> ADP + GDP (R00332, EC 2.7.4.8). Catalysed by guanylate kinase: gmk (VZL07_00035).
Step 4: GDP <=> GTP. ATP + GDP <=> ADP + GTP (R00330, EC 2.7.4.6). Catalysed by nucleoside-diphosphate kinase: ndk.

Pyrimidine ribonucleotide biosynthesis, UMP => UDP/UTP,CDP/CTP (module M00052, partly present)
Step 1: UMP <=> UDP. ATP + UMP <=> ADP + UDP (R00158, EC 2.7.4.22). Catalysed by uridylate kinase: pyrH (VZL07_03250).
Step 2: UDP <=> UTP. ATP + UDP <=> ADP + UTP (R00156, EC 2.7.4.6). Catalysed by nucleoside-diphosphate kinase: ndk.
Step 3: UTP => CTP. Reaction R00571 or R00573.
Step 4: CTP <=> CDP. ATP + CDP <=> ADP + CTP (R00570, EC 2.7.4.6). Catalysed by nucleoside-diphosphate kinase: ndk.

Guanine ribonucleotide degradation, GMP => Urate (module M00959, partly present)
Step 1: GMP => Guanosine. GMP + H2O <=> Guanosine + Orthophosphate (R01227, EC 3.1.3.5). Catalysed by 5'/3'-nucleotidase: surE (VZL07_37850); 5'-nucleotidase / UDP-sugar diphosphatase: VZL07_28125.
Step 2: Guanosine <=> Guanine. Guanosine + Orthophosphate <=> Guanine + alpha-D-Ribose 1-phosphate (R02147, EC 2.4.2.1). Catalysed by purine-nucleoside phosphorylase: deoD (VZL07_26255).
Step 3: Guanine => Xanthine. Reaction R01676.
Step 4: Xanthine => Urate. Reaction R02103 or R02107.

Further reactions
IMP => Inosine. IMP + H2O <=> Inosine + Orthophosphate (R01126, EC 3.1.3.5). Catalysed by 5'/3'-nucleotidase: surE; 5'-nucleotidase / UDP-sugar diphosphatase: VZL07_28125.
AMP => Adenosine. AMP + H2O <=> Adenosine + Orthophosphate (R00183, EC 3.1.3.5). Catalysed by 5'/3'-nucleotidase: surE; 5'-nucleotidase / UDP-sugar diphosphatase: VZL07_28125.
Inosine <=> Hypoxanthine. Inosine + Orthophosphate <=> Hypoxanthine + alpha-D-Ribose 1-phosphate (R01863, EC 2.4.2.1). Catalysed by purine-nucleoside phosphorylase: deoD.
Hypoxanthine => IMP. IMP + Diphosphate <=> Hypoxanthine + 5-Phospho-alpha-D-ribose 1-diphosphate (R01132, EC 2.4.2.8). Catalysed by hypoxanthine phosphoribosyltransferase: hpt (VZL07_01975).
dGMP => Deoxyguanosine. dGMP + H2O <=> Deoxyguanosine + Orthophosphate (R01968, EC 3.1.3.5). Catalysed by 5'/3'-nucleotidase: surE; 5'-nucleotidase / UDP-sugar diphosphatase: VZL07_28125.
Deoxyguanosine <=> Guanine. Deoxyguanosine + Orthophosphate <=> Guanine + 2-Deoxy-D-ribose 1-phosphate (R01969, EC 2.4.2.1). Catalysed by purine-nucleoside phosphorylase: deoD.
Guanine => GMP. GMP + Diphosphate <=> Guanine + 5-Phospho-alpha-D-ribose 1-diphosphate (R01229, EC 2.4.2.8). Catalysed by hypoxanthine phosphoribosyltransferase: hpt.
dGMP <=> dGDP. ATP + dGMP <=> ADP + dGDP (R02090, EC 2.7.4.8). Catalysed by guanylate kinase: gmk.
UMP => Uridine. UMP + H2O <=> Uridine + Orthophosphate (R00963, EC 3.1.3.5). Catalysed by 5'/3'-nucleotidase: surE; 5'-nucleotidase / UDP-sugar diphosphatase: VZL07_28125.
Uridine => UMP. ATP + Uridine <=> ADP + UMP (R00964, EC 2.7.1.48). Catalysed by uridine kinase: udk (VZL07_36260).
Uridine => UMP. GTP + Uridine <=> GDP + UMP (R00968, EC 2.7.1.48). Catalysed by uridine kinase: udk.
CMP => Cytidine. CMP + H2O <=> Cytidine + Orthophosphate (R00511, EC 3.1.3.5). Catalysed by 5'/3'-nucleotidase: surE; 5'-nucleotidase / UDP-sugar diphosphatase: VZL07_28125.
Cytidine => CMP. ATP + Cytidine <=> ADP + CMP (R00513, EC 2.7.1.48). Catalysed by uridine kinase: udk.
CMP <=> CDP. ATP + CMP <=> ADP + CDP (R00512, EC 2.7.4.25). Catalysed by CMP/dCMP kinase: cmk (VZL07_35730).
Cytidine => CMP. GTP + Cytidine <=> GDP + CMP (R00517, EC 2.7.1.48). Catalysed by uridine kinase: udk.
Cytidine => Uridine. Cytidine + H2O <=> Uridine + Ammonia (R01878, EC 3.5.4.5). Catalysed by cytidine deaminase: VZL07_04915.
dUMP => dUDP. ATP + dUMP <=> ADP + dUDP (R02098, EC 2.7.4.9). Catalysed by dTMP kinase: tmk.
dUMP => Deoxyuridine. dUMP + H2O <=> Deoxyuridine + Orthophosphate (R02102, EC 3.1.3.5). Catalysed by 5'/3'-nucleotidase: surE; 5'-nucleotidase / UDP-sugar diphosphatase: VZL07_28125.
dCMP => Deoxycytidine. dCMP + H2O <=> Deoxycytidine + Orthophosphate (R01664, EC 3.1.3.5). Catalysed by 5'/3'-nucleotidase: surE; 5'-nucleotidase / UDP-sugar diphosphatase: VZL07_28125.
dCMP <=> dCDP. ATP + dCMP <=> ADP + dCDP (R01665, EC 2.7.4.25). Catalysed by CMP/dCMP kinase: cmk.
Deoxycytidine => Deoxyuridine. Deoxycytidine + H2O <=> Deoxyuridine + Ammonia (R02485, EC 3.5.4.5). Catalysed by cytidine deaminase: VZL07_04915.
dTMP => Thymidine. dTMP + H2O <=> Thymidine + Orthophosphate (R01569, EC 3.1.3.5). Catalysed by 5'/3'-nucleotidase: surE; 5'-nucleotidase / UDP-sugar diphosphatase: VZL07_28125.
dTTP => dTMP. dTTP + H2O <=> dTMP + Diphosphate (R11323, EC 3.6.1.9). Catalysed by nucleoside triphosphate diphosphatase: mazG (VZL07_00215).
Adenosine <=> Adenine. Adenosine + Orthophosphate <=> Adenine + alpha-D-Ribose 1-phosphate (R01561, EC 2.4.2.1). Catalysed by purine-nucleoside phosphorylase: deoD.
Xanthine => Xanthosine 5'-phosphate. Xanthosine 5'-phosphate + Diphosphate <=> Xanthine + 5-Phospho-alpha-D-ribose 1-diphosphate (R02142, EC 2.4.2.8). Catalysed by hypoxanthine phosphoribosyltransferase: hpt.
Xanthosine 5'-phosphate => Xanthosine. Xanthosine 5'-phosphate + H2O <=> Xanthosine + Orthophosphate (R02719, EC 3.1.3.5). Catalysed by 5'/3'-nucleotidase: surE; 5'-nucleotidase / UDP-sugar diphosphatase: VZL07_28125.
Xanthosine <=> Xanthine. Xanthosine + Orthophosphate <=> Xanthine + alpha-D-Ribose 1-phosphate (R02297, EC 2.4.2.1). Catalysed by purine-nucleoside phosphorylase: deoD.
ATP => AMP. ATP + H2O <=> AMP + Diphosphate (R00087, EC 3.6.1.9). Catalysed by nucleoside triphosphate diphosphatase: mazG.
GTP => GMP. GTP + H2O <=> GMP + Diphosphate (R00426, EC 3.6.1.9). Catalysed by nucleoside triphosphate diphosphatase: mazG.
UTP => UMP. UTP + H2O <=> UMP + Diphosphate (R00662, EC 3.6.1.9). Catalysed by nucleoside triphosphate diphosphatase: mazG.
CTP => CMP. CTP + H2O <=> CMP + Diphosphate (R00515, EC 3.6.1.9). Catalysed by nucleoside triphosphate diphosphatase: mazG.
XTP => Xanthosine 5'-phosphate. XTP + H2O <=> Xanthosine 5'-phosphate + Diphosphate (R02720, EC 3.6.1.66). Catalysed by XTP/dITP diphosphohydrolase: rdgB (VZL07_24495).
dIDP <=> dITP. ATP + dIDP <=> ADP + dITP (R03530, EC 2.7.4.6). Catalysed by nucleoside-diphosphate kinase: ndk.
dITP => 2'-Deoxyinosine 5'-phosphate. dITP + H2O <=> 2'-Deoxyinosine 5'-phosphate + Diphosphate (R03531, EC 3.6.1.66). Catalysed by XTP/dITP diphosphohydrolase: rdgB.
2'-Deoxyinosine 5'-phosphate => Deoxyinosine. 2'-Deoxyinosine 5'-phosphate + H2O <=> Deoxyinosine + Orthophosphate (R12958, EC 3.1.3.5). Catalysed by 5'/3'-nucleotidase: surE; 5'-nucleotidase / UDP-sugar diphosphatase: VZL07_28125.
Deoxyinosine <=> Hypoxanthine. Deoxyinosine + Orthophosphate <=> Hypoxanthine + 2-Deoxy-D-ribose 1-phosphate (R02748, EC 2.4.2.1). Catalysed by purine-nucleoside phosphorylase: deoD.
IDP <=> ITP. ATP + IDP <=> ADP + ITP (R00722, EC 2.7.4.6). Catalysed by nucleoside-diphosphate kinase: ndk.
dAMP => Deoxyadenosine. dAMP + H2O <=> Deoxyadenosine + Orthophosphate (R02088, EC 3.1.3.5). Catalysed by 5'/3'-nucleotidase: surE; 5'-nucleotidase / UDP-sugar diphosphatase: VZL07_28125.
Deoxyadenosine <=> Adenine. Deoxyadenosine + Orthophosphate <=> Adenine + 2-Deoxy-D-ribose 1-phosphate (R02557, EC 2.4.2.1). Catalysed by purine-nucleoside phosphorylase: deoD.

Modules complete in this genome
Adenine ribonucleotide biosynthesis, IMP => ADP,ATP (M00049)
Pyrimidine deoxyribonucleotide biosynthesis, UDP => dTTP (M00938)
